Lysine metabolism in Lactococcus lactis subsp cremoris SK11
Subsystem of AGORA2 Lactococcus lactis subsp cremoris SK11, a genome-scale metabolic model of Lactococcus lactis subsp cremoris SK11, version 2.01. It holds 7 reactions and 3 genes.
Reactions are grouped by the subsystem they have in other AGORA2 strains.

- 2-Oxoglutarate + N6-Acetyl-LL-2,6-diaminoheptanedioate <-> N Acetyl L 2 amino 6 oxopimelate + L-glutamate in the cytoplasm. Acetyl-L,L-diaminopimelate aminotransferase (EC 2.6.1.-), encoded by LACR_RS00225.
- H2O + N6-Acetyl-LL-2,6-diaminoheptanedioate -> LL-2,6-Diaminoheptanedioate + Acetate in the cytoplasm. N-acetyl-L,L-diaminopimelate deacetylase irreversible, encoded by LACR_RS01420.
- meso-2,6-Diaminoheptanedioate + H+ -> CO2 + L-lysine in the cytoplasm. diaminopimelate decarboxylase (EC 4.1.1.20), encoded by LACR_RS06765.
- L-Aspartate 4-semialdehyde + Pyruvate -> 2,3-Dihydrodipicolinate + 2 H2O + H+ in the cytoplasm. dihydrodipicolinate synthase (EC 4.3.3.7), no gene assigned.
- 2,3-Dihydrodipicolinate + H+ + NADPH <-> NADP+ + 2,3,4,5-Tetrahydrodipicolinate in the cytoplasm. Dihydrodipicolinate reductase (NADPH), reversible (EC 1.3.1.26), no gene assigned.
- H2O + H+ + 2,3,4,5-Tetrahydrodipicolinate -> L-2-Amino-6-oxopimelate in the cytoplasm. 2,3,4,5-Tetrahydrodipicolinate conversion to L-2-Amino-6-oxopimelate (spontaneous), no gene assigned.
- L-2-Amino-6-oxopimelate -> H2O + H+ + 2,3,4,5-Tetrahydrodipicolinate in the cytoplasm. L-2-Amino-6-oxopimelate conversion to 2,3,4,5-Tetrahydrodipicolinate (spontaneous), no gene assigned.

Genes: LACR_RS00225, LACR_RS01420, LACR_RS06765